One subsystem of th2_transposed_filled_constrained (YahyaFarooqi/AntiGEM), a genome-scale metabolic model of Bacillus subtilis subsp. subtilis str. 168: 10 reactions and 7 genes.
The model file names no subsystems; reactions are grouped by the subsystem or pathway that their identifiers have in BiGG, VMH, KEGG or MetaCyc, so a group may be only a fragment of its pathway.

reaction | equation | compartment | EC | gene rule | PMID
Acetate reversible transport via proton symport | Acetate [extracellular space] + H+ [extracellular space] ⇌ Acetate [cytosol] + H+ [cytosol] | several | - | - | -
CO2 transporter via diffusion | CO2 [extracellular space] ⇌ CO2 [cytosol] | several | - | - | -
Citrate reversible transport via symport | Citrate [extracellular space] + H+ [extracellular space] ⇌ Citrate [cytosol] + H+ [cytosol] | several | - | cimH or yraO | -
Glycine reversible transport via proton symport | Glycine [extracellular space] + H+ [extracellular space] ⇌ Glycine [cytosol] + H+ [cytosol] | several | - | - | -
H2O transport via diffusion | H2O [extracellular space] ⇌ H2O [cytosol] | several | - | - | -
D-glucose transport in via proton symport | D-Glucose [extracellular space] + H+ [extracellular space] → D-Glucose [cytosol] + H+ [cytosol] | several | - | glcP | -
Glycolate transport via proton symport, reversible | Glycolate [extracellular space] + H+ [extracellular space] ⇌ Glycolate [cytosol] + H+ [cytosol] | several | - | lctP or lutP | -
O2 transport  diffusion | O2 [extracellular space] ⇌ O2 [cytosol] | several | - | - | -
Ammonia reversible transport | Ammonium [extracellular space] ⇌ Ammonium [cytosol] | several | - | amtB | -
Phosphate reversible transport via symport | H+ [extracellular space] + Phosphate [extracellular space] ⇌ H+ [cytosol] + Phosphate [cytosol] | several | - | pitB | -

Genes: cimH, yraO, glcP, lctP, lutP, amtB, pitB

Subsystem: Transport, extracellular